Path2Models BMID000000141250: Limonene and pinene degradation
Organism: Mycobacterium sp. (strain JLS)
15 reactions and 33 genes.
The model assigns no subsystems; reactions are grouped by the KEGG pathway of their KEGG reaction, so a group may be only a fragment of its pathway. Arrows are two-way because the pipeline did not curate directions.

reaction | equation | compartment | EC | gene rule | PMID
MNXR60106_i: alpha-Pinene dehydrogenase | H2O + Myrtenol + an oxidized electron acceptor ⇌ AH2 + dioxygen + alpha-pinene | intracellular | 1.14.-.- | Mjls_0420 or Mjls_0508 or Mjls_5472 | -
MNXR60109_i: alpha-Pinene monooxygenase | H2O + pinocarveol ⇌ 2 H(+) + dioxygen + alpha-pinene + 2 e(-) | intracellular | 1.14.-.- | Mjls_0420 or Mjls_0508 or Mjls_5472 | -
MNXR16598_i: limonene 1,2-monooxygenase | H2O + (4R)-limonene 1beta,2beta-epoxide + NAD(+) ⇌ H(+) + NADH(2-) + dioxygen + (4R)-limonene | intracellular | 1.14.13.107 | Mjls_5158 | -
MNXR18846_i: limonene,NADPH:oxygen oxidoreductase | H2O + (4R)-limonene 1beta,2beta-epoxide + NADP(+) ⇌ H(+) + dioxygen + NADPH + (4R)-limonene | intracellular | 1.14.13.107 | Mjls_5158 | -
MNXR18840_i: (S)-limonene,NADH:oxygen oxidoreductase | H2O + a (4S)-1,2-epoxymenth-8-ene + NAD(+) ⇌ H(+) + NADH(2-) + dioxygen + (4S)-limonene | intracellular | 1.14.13.107 | Mjls_5158 | -
MNXR18842_i: (S)-limonene,NADPH:oxygen oxidoreductase | H2O + NADP(+) + a (4S)-1,2-epoxymenth-8-ene ⇌ H(+) + dioxygen + NADPH + (4S)-limonene | intracellular | 1.14.13.107 | Mjls_5158 | -
MNXR18843_i: (1R,4S)-1-hydroxymenth-8-en-2-one,NADPH:oxygen oxidoreductase | H2O + NADP(+) + (4S)-7-hydroxy-4-isoprenyl-7-methyl-2-oxo-oxepanone ⇌ H(+) + (1R,4S)-1-hydroxylimonen-2-one + dioxygen + NADPH | intracellular | 1.14.13.105 | - | -
MNXR8857_i: (1R,2R,4S)-menth-8-ene-1,2-diol:NAD+ 2-oxidoreductase | H(+) + NADH(2-) + (1R,4S)-1-hydroxylimonen-2-one ⇌ (1R,2R,4S)-limonene-1,2-diol + NAD(+) | intracellular | 1.1.1.297 | - | -
MNXR9821_i: limonene-1,2-epoxide hydrolase | H2O + a (4S)-1,2-epoxymenth-8-ene ⇌ (1R,2R,4S)-limonene-1,2-diol | intracellular | 3.3.2.8 | Mjls_2115 or MetaCyc_GHV3_2126_MONOMER or MetaCyc_GHV3_2797_MONOMER | -
MNXR8191_i: (+)-trans-carveol: NAD+ oxidoreductase | H(+) + NADH(2-) + (S)-carvone ⇌ (1R,5S)-carveol + NAD(+) | intracellular | 1.1.1.275 | Mjls_3768 | -
MNXR4546_i: Aldehyde:NAD+ oxidoreductase | H2O + perillyl aldehyde + NAD(+) ⇌ 2 H(+) + NADH(2-) + perillate | intracellular | 1.2.1.3 | Mjls_0080 or Mjls_0620 or Mjls_1297 or Mjls_4776 or Mjls_4961 | -
MNXR9824_i: limonene-1,2-epoxide hydrolase | H2O + (4R)-limonene 1beta,2beta-epoxide ⇌ (1S,2S,4R)-limonene-1,2-diol | intracellular | 3.3.2.8 | Mjls_2115 | -
MNXR4971_i: trans-2-Methyl-5-isopropylhexa-2,5-dienoyl-CoA hydro-lyase | 3-Hydroxy-2,6-dimethyl-5-methylene-heptanoyl-CoA ⇌ trans-2-Methyl-5-isopropylhexa-2,5-dienoyl-CoA + H2O | intracellular | 4.2.1.17 | Mjls_0606 or Mjls_0918 or Mjls_1004 or Mjls_1006 or Mjls_1752 or Mjls_1839 or Mjls_2071 or Mjls_2482 or Mjls_3628 or Mjls_4150 or Mjls_4299 or Mjls_4386 or Mjls_4387 or Mjls_4689 or Mjls_4812 or Mjls_4875 or Mjls_4990 or Mjls_5010 or Mjls_5068 or Mjls_5367 | -
MNXR1023_i: cis-2-Methyl-5-isopropylhexa-2,5-dienoyl-CoA hydro-lyase | 3-Hydroxy-2,6-dimethyl-5-methylene-heptanoyl-CoA ⇌ cis-2-Methyl-5-isopropylhexa-2,5-dienoyl-CoA + H2O | intracellular | 4.2.1.17 | Mjls_0606 or Mjls_0918 or Mjls_1004 or Mjls_1006 or Mjls_1752 or Mjls_1839 or Mjls_2071 or Mjls_2482 or Mjls_3628 or Mjls_4150 or Mjls_4299 or Mjls_4386 or Mjls_4387 or Mjls_4689 or Mjls_4812 or Mjls_4875 or Mjls_4990 or Mjls_5010 or Mjls_5068 or Mjls_5367 | -
MNXR18844_i: R09391 | H(+) + (3S)-3-isopropenyl-6-oxoheptanoate ⇌ (4S)-7-hydroxy-4-isoprenyl-7-methyl-2-oxo-oxepanone | intracellular | 1.14.13.105 | - | -